One subsystem of 224308.43 (emmamglass/ProbioticsAndWomensHealth), a genome-scale metabolic model of Bacillus subtilis subsp. subtilis str. 168: 6 reactions and 1 gene.
The model file names no subsystems; reactions are grouped by the subsystem or pathway that their identifiers have in BiGG, VMH, KEGG or MetaCyc, so a group may be only a fragment of its pathway.
The model names genes by KEGG entries, such as bsu:BSU28260. These are probably homologs, not this organism's own genes.

reaction | equation | compartment | EC | gene rule | PMID
2-(2'-methylthio)ethylmalate hydroxymutase | 2-(2'-Methylthio)ethylmalate <=> 3-(2'-Methylthio)ethylmalate | cytosol | 5.4.4.- | bsu:BSU28260 | -
2-(3'-methylthio)heptylmalate hydroxymutase | 2-(7'-Methylthio)heptylmalate <=> 3-(7'-Methylthio)heptylmalate | cytosol | 5.4.4.- | bsu:BSU28260 | -
2-(3'-methylthio)butylmalate hydroxymutase | 2-(4'-Methylthio)butylmalate <=> 3-(4'-Methylthio)butylmalate | cytosol | 5.4.4.- | bsu:BSU28260 | -
2-(3'-methylthio)pentylmalate hydroxymutase | 2-(5'-Methylthio)pentylmalate <=> 3-(5'-Methylthio)pentylmalate | cytosol | 5.4.4.- | bsu:BSU28260 | -
2-(3'-methylthio)hexylmalate hydroxymutase | 2-(6'-Methylthio)hexylmalate <=> 3-(6'-Methylthio)hexylmalate | cytosol | 5.4.4.- | bsu:BSU28260 | -
2-(3'-methylthio)propylmalate hydroxymutase | 2-(3'-Methylthio)propylmalate <=> 3-(3'-Methylthio)propylmalate | cytosol | 5.4.4.- | bsu:BSU28260 | -

Subsystem: Glucosinolate biosynthesis